Prokaryote_Universal (emmamglass/reconstructor): glycyrrhetinate biosynthesis
Organism: an organism or community that the file does not name
13 reactions.
The model file names no subsystems; reactions are grouped by the subsystem or pathway that their identifiers have in BiGG, VMH, KEGG or MetaCyc, so a group may be only a fragment of its pathway.

reaction | equation | compartment | EC | gene rule | PMID
rxn16656_c: Beta-Amyrin,Nadph:Oxygen 11-Oxidoreductase (Hydroxylating) | NADPH + O2 + H+ + beta-Amyrin → H2O + NADP + 11alpha-Dihydroxyolean-12-ene | cytosol | 1.14.13.134 | - | -
rxn16657_c: 11Alpha-Hydroxy-Beta-Amyrin,Nadph:Oxygen 11-Oxidoreductase | NADPH + O2 + H+ + 11alpha-Dihydroxyolean-12-ene → 2 H2O + NADP + 11-Oxo-beta-amyrin | cytosol | 1.14.13.134 | - | -
rxn42128_c | O2 + Red-NADPH-Hemoprotein-Reductases + 11-Oxo-beta-amyrin ⇌ H2O + H+ + Flavin + 30-hydroxy-11-oxo-beta-amyrin | cytosol | - | - | -
rxn41000_c | O2 + Red-NADPH-Hemoprotein-Reductases + 30-oxo-beta-amyrin ⇌ H2O + 2 H+ + Flavin + 11-deoxoglycyrrhetinate | cytosol | - | - | -
rxn42595_c | O2 + Red-NADPH-Hemoprotein-Reductases + 11alpha-Dihydroxyolean-12-ene ⇌ 2 H2O + H+ + Flavin + 11-Oxo-beta-amyrin | cytosol | - | - | -
rxn43717_c | O2 + Red-NADPH-Hemoprotein-Reductases + 30-hydroxy-beta-amyrin ⇌ H2O + H+ + Flavin + 11alpha,30-dihydroxy-beta-amyrin | cytosol | - | - | -
rxn44026_c | O2 + Red-NADPH-Hemoprotein-Reductases + 30-hydroxy-11-oxo-beta-amyrin ⇌ 2 H2O + H+ + Flavin + glycyrrhetaldehyde | cytosol | - | - | -
rxn44671_c | O2 + Red-NADPH-Hemoprotein-Reductases + glycyrrhetaldehyde ⇌ H2O + 2 H+ + Flavin + enoxolone | cytosol | - | - | -
rxn45450_c | O2 + beta-Amyrin + Red-NADPH-Hemoprotein-Reductases ⇌ H2O + H+ + Flavin + 11alpha-Dihydroxyolean-12-ene | cytosol | - | - | -
rxn47393_c | O2 + Red-NADPH-Hemoprotein-Reductases + 11alpha,30-dihydroxy-beta-amyrin ⇌ 2 H2O + H+ + Flavin + 30-hydroxy-11-oxo-beta-amyrin | cytosol | - | - | -
rxn47407_c | O2 + Red-NADPH-Hemoprotein-Reductases + 30-hydroxy-beta-amyrin ⇌ 2 H2O + H+ + Flavin + 30-oxo-beta-amyrin | cytosol | - | - | -
rxn47561_c | O2 + beta-Amyrin + Red-NADPH-Hemoprotein-Reductases ⇌ H2O + H+ + Flavin + 30-hydroxy-beta-amyrin | cytosol | - | - | -
rxn23101_c: 30-hydroxy-beta-amyrin 11-hydroxylase | NADPH + O2 + H+ + 30-hydroxy-beta-amyrin → H2O + NADP + 11alpha,30-dihydroxy-beta-amyrin | cytosol | 1.14.13.- | - | -